Cobalamin transport and metabolism - Rhizobium sp. N731
KEGG pathway rhx04980
Organism: Rhizobium sp. N731 (Prokaryotes > Bacteria > Alphaproteobacteria > Rhizobium)
Genes are placed on KEGG's reference pathway by orthology. The organism may not use every step.
Class: Organismal Systems > Digestive system

## Interactions and regulation (reference wiring, genes placed by orthology)
AMK02_CH03910 [MMAB] activates Cob(II)alamin by binding.
Cobamide coenzyme activates bhbA.

## Genes
AMK02_CH03910: ATP:cob(I)alamin Co-beta-adenosyltransferase protein [K00798; EC 2.5.1.17]
bhbA (AMK02_PA00143): methylmalonyl-CoA mutase [K01847; EC 5.4.99.2]
metH (AMK02_CH03003): B12-dependent methionine synthase [K00548; EC 2.1.1.13]
